Alcanivorax-pacificus (paromita98/RECONSTRUCTION-OF-GENOME-SCALE-METABOLIC-MODEL): putrescine degradation III
Organism: Isoalcanivorax pacificus
24 reactions and 9 genes.

- H2O + NADP + 2,5-Dioxopentanoate <-> 2 H+ + 2-Oxoglutarate + NADPH in the cytosol. 2,5-dioxopentanoate:NADP+ 5-oxidoreductase (EC 1.2.1.3, 1.1.1.70), encoded by NZ_CP004387_1_122227_120842 or NZ_CP004387_1_1313440_1312046 or NZ_CP004387_1_1556292_1557737 or NZ_CP004387_1_1605592_1607118 or NZ_CP004387_1_2084304_2082997 or NZ_CP004387_1_2840648_2839215 or NZ_CP004387_1_773321_771885.
- H2O + NAD + Acetaldehyde -> 2 H+ + NADH + Acetate in the cytosol. Acetaldehyde:NAD+ oxidoreductase (EC 1.2.1.5), encoded by NZ_CP004387_1_122227_120842 or NZ_CP004387_1_1313440_1312046 or NZ_CP004387_1_1556280_1557737 or NZ_CP004387_1_1605592_1607118 or NZ_CP004387_1_2084304_2082997 or NZ_CP004387_1_773321_771885.
- 2 H+ + NADH + beta-Alanine <-> H2O + NAD + 3-Aminopropanal in the cytosol. 3-aminopropanal:NAD+ oxidoreductase (EC 1.2.1.5), encoded by NZ_CP004387_1_122227_120842 or NZ_CP004387_1_1313440_1312046 or NZ_CP004387_1_1556280_1557737 or NZ_CP004387_1_1605592_1607118 or NZ_CP004387_1_2084304_2082997 or NZ_CP004387_1_773321_771885.
- H2O + NAD + D-Glyceraldehyde -> 2 H+ + NADH + Glycerate in the cytosol. D-Glyceraldehyde:NAD+ oxidoreductase (EC 1.2.1.3, 1.1.1.70), encoded by NZ_CP004387_1_122227_120842 or NZ_CP004387_1_1313440_1312046 or NZ_CP004387_1_1556292_1557737 or NZ_CP004387_1_1605592_1607118 or NZ_CP004387_1_2084304_2082997 or NZ_CP004387_1_773321_771885.
- H2O + NADP + 4-Aminobutanal -> 2 H+ + NADPH + GABA in the cytosol. 4-Aminobutyraldehyde:NAD+ oxidoreductase (EC 1.2.1.3, 1.1.1.70), encoded by NZ_CP004387_1_122227_120842 or NZ_CP004387_1_1313440_1312046 or NZ_CP004387_1_1556292_1557737 or NZ_CP004387_1_1605592_1607118 or NZ_CP004387_1_2084304_2082997 or NZ_CP004387_1_773321_771885.
- H2O + O2 + Tryptamine -> NH3 + H2O2 + Indoleacetaldehyde in the cytosol. Tryptamine:oxygen oxidoreductase(deaminating)(flavin-containing) (EC 1.4.3.22), no gene assigned.
- H2O + NAD + Indoleacetaldehyde <-> 2 H+ + NADH + Indoleacetate in the cytosol. Indole-3-acetaldehyde:NAD+ oxidoreductase (EC 1.2.1.3, 1.1.1.70), encoded by NZ_CP004387_1_122227_120842 or NZ_CP004387_1_1313440_1312046 or NZ_CP004387_1_1556292_1557737 or NZ_CP004387_1_1605592_1607118 or NZ_CP004387_1_2084304_2082997 or NZ_CP004387_1_773321_771885.
- H2O + NAD + 4-Aminobutanal -> 2 H+ + NADH + GABA in the cytosol. 4-aminobutanal:NAD+ 1-oxidoreductase (EC 1.2.1.3, 1.1.1.70), encoded by NZ_CP004387_1_122227_120842 or NZ_CP004387_1_1313440_1312046 or NZ_CP004387_1_1556292_1557737 or NZ_CP004387_1_1605592_1607118 or NZ_CP004387_1_2084304_2082997 or NZ_CP004387_1_773321_771885.
- H2O + NAD + 2-Propyn-1-al <-> 2 H+ + NADH + Propynoate in the cytosol. 2-Propyn-1-al:NAD+ oxidoreductase (EC 1.2.1.3, 1.1.1.70), encoded by NZ_CP004387_1_122227_120842 or NZ_CP004387_1_1313440_1312046 or NZ_CP004387_1_1556292_1557737 or NZ_CP004387_1_1605592_1607118 or NZ_CP004387_1_2084304_2082997 or NZ_CP004387_1_773321_771885.
- 2 H2O + NAD + Glucurone -> 3 H+ + NADH + D-Glucarate in the cytosol. D-Glucuronolactone:NAD+ oxidoreductase (EC 1.2.1.3, 1.1.1.70), encoded by NZ_CP004387_1_122227_120842 or NZ_CP004387_1_1313440_1312046 or NZ_CP004387_1_1556292_1557737 or NZ_CP004387_1_1605592_1607118 or NZ_CP004387_1_2084304_2082997 or NZ_CP004387_1_773321_771885.
- H2O + NAD + 4-Trimethylammoniobutanal <-> 2 H+ + NADH + gamma-butyrobetaine in the cytosol. 4-Trimethylammoniobutanal:NAD+ 1-oxidoreductase (EC 1.2.1.47), encoded by NZ_CP004387_1_122227_120842 or NZ_CP004387_1_1313383_1312028 or NZ_CP004387_1_1556292_1557737 or NZ_CP004387_1_1605592_1607118 or NZ_CP004387_1_2084304_2082997 or NZ_CP004387_1_2840648_2839215 or NZ_CP004387_1_773321_771885.
- H2O + NAD + Protocatechuatealdehyde <-> 2 H+ + NADH + Homoprotocatechuate in the cytosol. 3,4-Dihydroxyphenylacetaldehyde:NAD+ oxidoreductase (EC 1.2.1.5), encoded by NZ_CP004387_1_122227_120842 or NZ_CP004387_1_1313440_1312046 or NZ_CP004387_1_1556280_1557737 or NZ_CP004387_1_1605592_1607118 or NZ_CP004387_1_2084304_2082997 or NZ_CP004387_1_773321_771885.
- H2O + NAD + 3-Oxo-2-methylpropanoate <-> 2 H+ + NADH + Methylmalonate in the cytosol. (S)-Methylmalonate semialdehyde:NAD+ oxidoreductase (EC 1.2.1.3, 1.1.1.70), encoded by NZ_CP004387_1_122227_120842 or NZ_CP004387_1_1313440_1312046 or NZ_CP004387_1_1556292_1557737 or NZ_CP004387_1_1605592_1607118 or NZ_CP004387_1_2084304_2082997 or NZ_CP004387_1_773321_771885.
- H2O + NAD + Imidazole acetaldehyde <-> 2 H+ + NADH + 4-Imidazoleacetate in the cytosol. Imidazole acetaldehyde:NAD+ oxidoreductase (EC 1.2.1.3, 1.1.1.70), encoded by NZ_CP004387_1_122227_120842 or NZ_CP004387_1_1313440_1312046 or NZ_CP004387_1_1556292_1557737 or NZ_CP004387_1_1605592_1607118 or NZ_CP004387_1_2084304_2082997 or NZ_CP004387_1_773321_771885.
- H2O + NAD + 3alpha,7alpha-Dihydroxy-5beta-cholestan-26-al <-> 2 H+ + NADH + 3alpha,7alpha-Dihydroxy-5beta-cholestanate in the cytosol. 3alpha,7alpha-Dihydroxy-5beta-cholestan-26-al:NAD+ oxidoreductase (EC 1.2.1.3, 1.1.1.70), encoded by NZ_CP004387_1_122227_120842 or NZ_CP004387_1_1313440_1312046 or NZ_CP004387_1_1556292_1557737 or NZ_CP004387_1_1605592_1607118 or NZ_CP004387_1_2084304_2082997 or NZ_CP004387_1_773321_771885.
- H2O + NAD + 3,4-Dihydroxymandelaldehyde <-> 2 H+ + NADH + Dihydroxymandelic acid in the cytosol. 3,4-Dihydroxymandelaldehyde:NAD+ oxidoreductase (EC 1.2.1.5), encoded by NZ_CP004387_1_122227_120842 or NZ_CP004387_1_1313440_1312046 or NZ_CP004387_1_1556280_1557737 or NZ_CP004387_1_1605592_1607118 or NZ_CP004387_1_2084304_2082997 or NZ_CP004387_1_773321_771885.
- H2O + NAD + 3-Methoxy-4-hydroxyphenylglycolaldehyde <-> 2 H+ + NADH + Vanillylmandelic acid in the cytosol. 3-Methoxy-4-hydroxyphenylglycolaldehyde:NAD+ oxidoreductase (EC 1.2.1.5), encoded by NZ_CP004387_1_122227_120842 or NZ_CP004387_1_1313440_1312046 or NZ_CP004387_1_1556280_1557737 or NZ_CP004387_1_1605592_1607118 or NZ_CP004387_1_2084304_2082997 or NZ_CP004387_1_773321_771885.
- H2O + NAD + 5-Hydroxyindoleacetaldehyde <-> 2 H+ + NADH + 5-Hydroxyindoleacetate in the cytosol. 5-Hydroxyindoleacetaldehyde:NAD+ oxidoreductase (EC 1.2.1.3, 1.1.1.70), encoded by NZ_CP004387_1_122227_120842 or NZ_CP004387_1_1313440_1312046 or NZ_CP004387_1_1556292_1557737 or NZ_CP004387_1_1605592_1607118 or NZ_CP004387_1_2084304_2082997 or NZ_CP004387_1_773321_771885.
- H2O + NAD + N4-Acetylaminobutanal <-> 2 H+ + NADH + 4-Acetamidobutanoate in the cytosol. N4-Acetylaminobutanal:NAD+ oxidoreductase (EC 1.2.1.3, 1.1.1.70), encoded by NZ_CP004387_1_122227_120842 or NZ_CP004387_1_1313440_1312046 or NZ_CP004387_1_1556292_1557737 or NZ_CP004387_1_1605592_1607118 or NZ_CP004387_1_2084304_2082997 or NZ_CP004387_1_773321_771885.
- H2O + NAD + 2-Chloroethanal <-> 2 H+ + NADH + Chloroacetic acid in the cytosol. Chloroacetaldehyde:NAD+ oxidoreductase (EC 1.2.1.3, 1.1.1.70), encoded by NZ_CP004387_1_122227_120842 or NZ_CP004387_1_1313440_1312046 or NZ_CP004387_1_1556292_1557737 or NZ_CP004387_1_1605592_1607118 or NZ_CP004387_1_2084304_2082997 or NZ_CP004387_1_773321_771885.
- H2O + NAD + Perillaldehyde <-> 2 H+ + NADH + Perillic acid in the cytosol. Aldehyde:NAD+ oxidoreductase (EC 1.2.1.3, 1.1.1.70), encoded by NZ_CP004387_1_122227_120842 or NZ_CP004387_1_1313440_1312046 or NZ_CP004387_1_1556292_1557737 or NZ_CP004387_1_1605592_1607118 or NZ_CP004387_1_2084304_2082997 or NZ_CP004387_1_773321_771885.
- H2O + NAD + octanal <-> 2 H+ + NADH + octanoate in the cytosol. 1-octanal dehydrogenase (NAD+) (EC 1.2.1.3, 1.1.1.70), encoded by NZ_CP004387_1_122227_120842 or NZ_CP004387_1_1313440_1312046 or NZ_CP004387_1_1556292_1557737 or NZ_CP004387_1_1605592_1607118 or NZ_CP004387_1_2084304_2082997 or NZ_CP004387_1_773321_771885.
- H2O + NAD + 1-Octanal <-> 2 H+ + NADH + octanoate in the cytosol. fatty aldehyde dehydrogenase (EC 1.2.1.3, 1.1.1.70), encoded by NZ_CP004387_1_122227_120842 or NZ_CP004387_1_1313440_1312046 or NZ_CP004387_1_1556292_1557737 or NZ_CP004387_1_1605592_1607118 or NZ_CP004387_1_2084304_2082997 or NZ_CP004387_1_773321_771885.
- H2O + NAD + 3-Butyn-1-al <-> 2 H+ + NADH + 3-Butynoate in the cytosol. 3-Butyn-1-al:NAD+ oxidoreductase (EC 1.2.1.3, 1.1.1.70), encoded by NZ_CP004387_1_122227_120842 or NZ_CP004387_1_1313440_1312046 or NZ_CP004387_1_1556292_1557737 or NZ_CP004387_1_1605592_1607118 or NZ_CP004387_1_2084304_2082997 or NZ_CP004387_1_773321_771885.